One subsystem of Generated by homology with MetaCyc database (JunGeng/Microbiota-D3), a genome-scale metabolic model of Bacteroides caccae: 3 reactions and 4 genes.

1. rhamnulokinase, EC 2.7.1.5
   ATP + CPD-16567 → ADP + H+ + L-rhamnulose 1-phosphate  (system)
   Genes: WP_005677743.1 or WP_005679058.1

2. rhamnulose-1-phosphate aldolase;L-rhamnulose 1-phosphate aldolase, EC 4.1.2.19
   L-rhamnulose 1-phosphate ⇌ glycerone phosphate + (S)-lactaldehyde  (system)
   Genes: WP_005679061.1

3. L-rhamnose isomerase, EC 5.3.1.14
   beta-L-rhamnopyranose ⇌ keto-L-rhamnulose  (system)
   Genes: WP_005679059.1

Subsystem: L-rhamnose degradation I